Path2Models BMID000000140653: Alanine, aspartate and glutamate metabolism
Organism: Shigella flexneri 2a str. 301
30 reactions and 58 genes.
The model assigns no subsystems; reactions are grouped by the KEGG pathway of their KEGG reaction, so a group may be only a fragment of its pathway. Arrows are two-way because the pipeline did not curate directions.

1. 5-phosphoribosylamine:diphosphate phospho-alpha-D-ribosyltransferase (glutamate-amidating), EC 2.4.2.14
   H2O + L-glutamine zwitterion + 5-phosphoribosyl diphosphate ⇌ diphosphate(3-) + 5-phosphonato-D-ribosylaminium(1-) + L-glutamate  (intracellular)
   Genes: purF or MetaCyc_GD39_220411_MONOMER

2. hydrogen-carbonate:L-glutamine amido-ligase (ADP-forming, carbamate-phosphorylating), EC 6.3.5.5
   H2O + 2 ATP + L-glutamine zwitterion + bicarbonate ⇌ 2 H(+) + carbamoyl phosphate(2-) + 2 ADP + L-glutamate + phosphate  (intracellular)
   Genes: carA or carB or MetaCyc_GD39_218000_MONOMER or MetaCyc_GD39_218001_MONOMER

3. carbamoyl-phosphate:L-aspartate carbamoyltransferase, EC 2.1.3.2
   H(+) + N-carbamoyl-L-aspartate(2-) + phosphate ⇌ carbamoyl phosphate(2-) + L-aspartate(1-)  (intracellular)
   Genes: pyrB or pyrI or MetaCyc_GD39_222264_MONOMER or MetaCyc_GD39_222265_MONOMER

4. IMP:L-aspartate ligase (GDP-forming), EC 6.3.4.4
   H(+) + IMP(2-) + L-aspartate(1-) + GTP ⇌ 2 H(+) + GDP(2-) + N(6)-(1,2-dicarboxylatoethyl)-AMP(4-) + phosphate  (intracellular)
   Genes: purA or MetaCyc_GD39_222350_MONOMER

5. N6-(1,2-dicarboxyethyl)AMP AMP-lyase (fumarate-forming), EC 4.3.2.2
   AMP + fumarate(2-) ⇌ N(6)-(1,2-dicarboxylatoethyl)-AMP(4-)  (intracellular)
   Genes: purB or MetaCyc_GD39_219152_MONOMER

6. L-aspartate:ammonia ligase (AMP-forming), EC 6.3.1.1, 6.3.5.4
   H(+) + diphosphate(3-) + AMP + L-asparagine zwitterion ⇌ NH4(+) + ATP + L-aspartate(1-)  (intracellular)
   Genes: asnA or asnB or ansA or ansB or MetaCyc_GD39_221865_MONOMER

7. L-aspartate:L-glutamine amido-ligase (AMP-forming), EC 6.3.5.4
   H2O + ATP + L-glutamine zwitterion + L-aspartate(1-) ⇌ H(+) + diphosphate(3-) + AMP + L-asparagine zwitterion + L-glutamate  (intracellular)
   Genes: asnB or ansA or ansB or asnA or gltB or gltD or MetaCyc_GD39_218603_MONOMER or MetaCyc_GD39_221865_MONOMER

8. L-Asparagine amidohydrolase, EC 3.5.1.1, 3.5.1.38, 3.5.5.4
   NH4(+) + L-aspartate(1-) ⇌ L-asparagine zwitterion + H2O  (intracellular)
   Genes: ansA or ansB or asnB or asnA or MetaCyc_GD39_218777_MONOMER or MetaCyc_GD39_219458_MONOMER or MetaCyc_GD39_220999_MONOMER

9. L-Aspartate:2-oxoglutarate aminotransferase, EC 2.6.1.1
   oxaloacetate + L-glutamate ⇌ 2-oxoglutarate + L-aspartate(1-)  (intracellular)
   Genes: aspC or SF2366

10. L-Alanine:2-oxoglutarate aminotransferase, EC 2.6.1.2
   pyruvate + L-glutamate ⇌ 2-oxoglutarate + L-alanine zwitterion  (intracellular)
   Genes: SF2366 or aspC or MetaCyc_GD39_220389_MONOMER

11. L-Glutamate:NADP+ oxidoreductase (transaminating), EC 1.4.1.13
   H(+) + 2-oxoglutarate + L-glutamine zwitterion + NADPH ⇌ NADP(+) + 2 L-glutamate  (intracellular)
   Genes: gltB or gltD or aspC or gdhA or asnB or MetaCyc_GD39_221303_MONOMER or MetaCyc_GD39_221304_MONOMER

12. L-glutamate:NAD+ oxidoreductase (transaminating), EC 1.4.1.14
   H(+) + NADH(2-) + 2-oxoglutarate + L-glutamine zwitterion ⇌ NAD(+) + 2 L-glutamate  (intracellular)
   Genes: gltB or gltD or aspC or gdhA or asnB

13. L-Glutamate:NADP+ oxidoreductase (deaminating), EC 1.4.1.13, 1.4.1.2, 1.4.1.3, 1.4.1.4
   H2O + NADP(+) + L-glutamate ⇌ H(+) + NH4(+) + 2-oxoglutarate + NADPH  (intracellular)
   Genes: gdhA or aspC or gltB or gltD or MetaCyc_GD39_219464_MONOMER

14. 4-aminobutanoate:2-oxoglutarate aminotransferase, EC 2.6.1.19
   4-oxobutanoate + L-glutamate ⇌ 4-aminobutanoate + 2-oxoglutarate  (intracellular)
   Genes: goaG or gabT or MetaCyc_GD39_219309_MONOMER or MetaCyc_GD39_220724_MONOMER

15. L-glutamate 1-carboxy-lyase (4-aminobutanoate-forming), EC 4.1.1.15, 4.1.1.19
   H(+) + L-glutamate ⇌ CO(2) + 4-aminobutanoate  (intracellular)
   Genes: gadB or gadA or MetaCyc_GD39_219739_MONOMER or MetaCyc_GD39_221646_MONOMER

16. 4-aminobutyrate transaminase (pyruvate dependent), EC 2.6.1.-, 2.6.1.96
   4-oxobutanoate + L-alanine zwitterion ⇌ 4-aminobutanoate + pyruvate  (intracellular)
   Genes: goaG or gabT

17. L-Alanine:glyoxylate aminotransferase, EC 2.6.1.44
   pyruvate + glycine ⇌ L-alanine zwitterion + glyoxylate  (intracellular)
   Genes: SF2366

18. L-Alanine:NAD+ oxidoreductase (deaminating), EC 1.4.1.1
   H2O + L-alanine zwitterion + NAD(+) ⇌ H(+) + NADH(2-) + NH4(+) + pyruvate  (intracellular)
   Genes: SF2366

19. L-glutamate:NAD+ oxidoreductase (deaminating), EC 1.4.1.2, 1.4.1.3, 1.4.1.4
   H2O + NAD(+) + L-glutamate ⇌ H(+) + NADH(2-) + NH4(+) + 2-oxoglutarate  (intracellular)
   Genes: gdhA or aspC or gltB or gltD

20. (S)-1-pyrroline-5-carboxylate:NAD+ oxidoreductase, EC 1.5.1.-, 1.5.1.12
   2 H2O + (S)-1-pyrroline-5-carboxylate + NAD(+) ⇌ H(+) + NADH(2-) + L-glutamate  (intracellular)

21. L-Glutamate:ammonia ligase (ADP-forming), EC 6.3.1.2
   H(+) + L-glutamine zwitterion + ADP + phosphate ⇌ NH4(+) + ATP + L-glutamate  (intracellular)
   Genes: glnA or ybaS or yneH or MetaCyc_GD39_219304_MONOMER or MetaCyc_GD39_221976_MONOMER

22. L-Glutamine amidohydrolase, EC 1.4.1.13, 1.4.7.1, 3.5.1.2, 3.5.1.38, 4.3.3.6, 6.3.5.4, 6.3.5.5
   H2O + L-glutamine zwitterion ⇌ NH4(+) + L-glutamate  (intracellular)
   Genes: ybaS or yneH or glnA or MetaCyc_GD39_218410_MONOMER or MetaCyc_GD39_219573_MONOMER

23. L-glutamine:D-fructose-6-phosphate isomerase (deaminating), EC 2.6.1.16
   L-glutamine zwitterion + beta-D-fructofuranose 6-phosphate(2-) ⇌ 2-ammonio-2-deoxy-D-glucopyranose 6-phosphate(1-) + L-glutamate  (intracellular)
   Genes: glmS or nagB or cobB or MetaCyc_GD39_221850_MONOMER

24. L-Aspartate ammonia-lyase, EC 3.5.1.38, 4.3.1.1
   NH4(+) + fumarate(2-) ⇌ L-aspartate(1-)  (intracellular)
   Genes: aspA or MetaCyc_GD39_222312_MONOMER

25. L-Citrulline:L-aspartate ligase (AMP-forming), EC 6.3.4.5
   H(+) + diphosphate(3-) + AMP + (N(omega)-L-arginino)succinate(1-) ⇌ L-citrulline zwitterion + ATP + L-aspartate(1-)  (intracellular)
   Genes: argG or MetaCyc_GD39_221263_MONOMER

26. L-alanine:oxaloacetate aminotransferase, EC 2.6.1.12
   pyruvate + L-aspartate(1-) ⇌ L-alanine zwitterion + oxaloacetate  (intracellular)
   Genes: SF2366

27. Carbon-dioxide:ammonia ligase (ADP-forming,carbamate-phosphorylating), EC 6.3.4.16
   3 H(+) + carbamoyl phosphate(2-) + 2 ADP + phosphate ⇌ CO(2) + NH4(+) + H2O + 2 ATP  (intracellular)
   Genes: arcC

28. Succinate-semialdehyde:NAD+ oxidoreductase, EC 1.2.1.16, 1.2.1.24
   2 H(+) + NADH(2-) + succinate(2-) ⇌ 4-oxobutanoate + H2O + NAD(+)  (intracellular)

29. Succinate-semialdehyde:NADP+ oxidoreductase, EC 1.2.1.16, 1.2.1.79
   2 H(+) + succinate(2-) + NADPH ⇌ 4-oxobutanoate + H2O + NADP(+)  (intracellular)

30. 2-(Nomega-L-arginino)succinate arginine-lyase (fumarate-forming), EC 4.3.2.1
   L-argininium(1+) + fumarate(2-) ⇌ (N(omega)-L-arginino)succinate(1-)  (intracellular)
   Genes: argH or MetaCyc_GD39_222068_MONOMER